Pentose and glucuronate interconversions in Parabacteroides sp. ASF519
Subsystem of Parabacteroides_sp__ASF519_SEED_model (gregmedlock/bagm), a genome-scale metabolic model of Parabacteroides sp. ASF519. It holds 15 reactions and 20 genes.
The model file names no subsystems; reactions are grouped by the subsystem or pathway that their identifiers have in BiGG, VMH, KEGG or MetaCyc, so a group may be only a fragment of its pathway.

reaction | equation | compartment | EC | gene rule | PMID
L-ribulose-5-phosphate 4-epimerase | L-ribulose-5-phosphate ⇌ D-Xylulose5-phosphate | cytosol_0 | 5.1.3.4 | fig|1235803.3.peg.2018 | -
ATP:D-xylulose 5-phosphotransferase | ATP + D-Lyxulose ⇌ ADP + H+ + D-Xylulose5-phosphate | cytosol_0 | 2.7.1.17 | fig|1235803.3.peg.3599 or fig|1235803.3.peg.5471 | -
D xylose aldose ketose isomerase | Xylose ⇌ D-Lyxulose | cytosol_0 | 5.3.1.5 | fig|1235803.3.peg.5470 or fig|1235803.3.peg.423 | -
D Galacturonate aldose ketose isomerase | D-Galacturonate ⇌ D-Tagaturonate | cytosol_0 | 5.3.1.12 | fig|1235803.3.peg.1602 | -
D-Altronate:NAD+ 3-oxidoreductase | NAD + D-Altronate ⇌ NADH + H+ + D-Tagaturonate | cytosol_0 | 1.1.1.58 | fig|1235803.3.peg.2251 | -
ATP L xylulose 1 phosphotransferase | ATP + L-Lyxulose ⇌ ADP + H+ + L-Xylulose 1-phosphate | cytosol_0 | 2.7.1.5 | fig|1235803.3.peg.4368 | -
L-ribulose-5-phosphate 3-epimerase | L-ribulose-5-phosphate ⇌ L-Xylulose 5-phosphate | cytosol_0 | 5.-.-.-, 5.1.3.1, 5.1.3.22 | fig|1235803.3.peg.4104 or fig|1235803.3.peg.2079 or fig|1235803.3.peg.3067 | -
D-Mannonate:NAD+ 5-oxidoreductase | NAD + D-Mannonate ⇌ NADH + H+ + D-Fructuronate | cytosol_0 | 1.1.1.57 | fig|1235803.3.peg.733 | -
D glucuronate aldose ketose isomerase | Glucuronate ⇌ D-Fructuronate | cytosol_0 | 5.3.1.12 | fig|1235803.3.peg.1602 | -
L-Arabitol:NADP+ 1-oxidoreductase | NADP + L-Lyxitol ⇌ NADPH + H+ + L-Arabinose | cytosol_0 | 1.1.1.21 | fig|1235803.3.peg.2361 | -
L Arabinose aldose ketose isomerase | L-Arabinose ⇌ L-Ribulose | cytosol_0 | 5.3.1.4 | fig|1235803.3.peg.29 | -
D-mannonate hydro-lyase | D-Mannonate → H2O + 2-keto-3-deoxygluconate | cytosol_0 | 4.2.1.8 | fig|1235803.3.peg.734 | -
2-Dehydro-3-deoxy-D-gluconate:NAD+ 5-oxidoreductase | NAD + 2-keto-3-deoxygluconate ⇌ NADH + H+ + 2,5-Diketo-3-deoxy-D-gluconate | cytosol_0 | 1.1.1.125, 1.1.1.127 | fig|1235803.3.peg.1151 or fig|1235803.3.peg.1151 | -
UTP:alpha-D-glucose-1-phosphate uridylyltransferase | Glucose-1-phosphate + UTP → PPi + UDP-glucose | cytosol_0 | 2.7.7.9 | unknown gene | -
UDP glucose NAD plus 6 oxidoreductase | H2O + 2 NAD + UDP-glucose ⇌ 2 NADH + 3 H+ + UDPglucuronate | cytosol_0 | 1.1.1.22 | fig|1235803.3.peg.4239 or fig|1235803.3.peg.349 or fig|1235803.3.peg.2194 or fig|1235803.3.peg.4321 | -